Glycine, serine, alanine, and threonine metabolism in Klebsiella pneumoniae subsp pneumoniae WGLW2
Subsystem of AGORA2 Klebsiella pneumoniae subsp pneumoniae WGLW2, a genome-scale metabolic model of Klebsiella pneumoniae subsp pneumoniae WGLW2, version 2.01. It holds 29 reactions and 69 genes.
Reactions are grouped by the subsystem they have in other AGORA2 strains.

- ammonioacetone + H2O + O2 => Hydrogen peroxide + methylglyoxal + Ammonium in the cytoplasm. Aminoacetone:Oxygen Oxidoreductase (Deaminating) (Flavin-Containing) (EC 1.4.3.21, 1.4.3.4, 1.4.3.6), encoded by HMPREF1306_RS16340.
- L-aspartate + ATP => 4-Phospho-L-aspartate + ADP in the cytoplasm. aspartate kinase, irreversible, encoded by HMPREF1306_RS23720 or HMPREF1306_RS25875 or HMPREF1306_RS02745 or WP_004181638.1 or HMPREF1306_RS02675.
- L-Aspartate 4-semialdehyde + NADP+ + phosphate <=> 4-Phospho-L-aspartate + H+ + NADPH in the cytoplasm. aspartate-semialdehyde dehydrogenase (EC 1.2.1.11), encoded by WP_002920570.1 or WP_002913227.1 or HMPREF1306_RS14755 or WP_004179961.1 or HMPREF1306_RS04815 or HMPREF1306_RS04815 or WP_004179961.1 or HMPREF1306_RS14755 or WP_002913227.1 or WP_002920570.1.
- Choline sulfate + H2O => Choline + H+ + sulfate in the cytoplasm. Choline sulfate sulfohydrolase (EC 3.1.6.6), encoded by HMPREF1306_RS09400.
- Choline + NAD+ => betaine aldehyde + H+ + NADH in the cytoplasm. choline dehydrogenase (EC 1.1.1.-, 1.1.1.1), encoded by HMPREF1306_RS20600 or WP_004150827.1 or HMPREF1306_RS14360 or WP_004179774.1 or WP_004179846.1 or WP_004178400.1 or HMPREF1306_RS04470 or HMPREF1306_RS03690 or HMPREF1306_RS15120 or WP_004188256.1 or WP_004179634.1 or HMPREF1306_RS0127105 or HMPREF1306_RS24555 or WP_004151164.1 or HMPREF1306_RS15510 or HMPREF1306_RS12550.
- betaine aldehyde + H2O + NAD+ => glycine betaine + 2 H+ + NADH in the cytoplasm. betaine-aldehyde dehydrogenase (EC 1.2.1.8), encoded by HMPREF1306_RS20595.
- betaine aldehyde + H2O + NADP+ => glycine betaine + 2 H+ + NADPH in the cytoplasm. betaine-aldehyde dehydrogenase (EC 1.2.1.8), encoded by HMPREF1306_RS20595.
- creatine + H2O <=> Sarcosine + Urea in the cytoplasm. Creatine amidinohydrolase, encoded by HMPREF1306_RS08825.
- L-homoserine + NAD+ <=> L-Aspartate 4-semialdehyde + H+ + NADH in the cytoplasm. homoserine dehydrogenase (NADH) (EC 1.1.1.3), encoded by HMPREF1306_RS23720 or HMPREF1306_RS02745 or HMPREF1306_RS02745 or HMPREF1306_RS23720.
- L-homoserine + NADP+ <=> L-Aspartate 4-semialdehyde + H+ + NADPH in the cytoplasm. homoserine dehydrogenase (NADPH) (EC 1.1.1.3), encoded by HMPREF1306_RS23720 or HMPREF1306_RS02745 or HMPREF1306_RS23720 or HMPREF1306_RS02745.
- ATP + L-homoserine => ADP + H+ + O-phosphonato-L-homoserine(2-) in the cytoplasm. homoserine kinase (EC 2.7.1.39), encoded by WP_002887853.1 or HMPREF1306_RS23715.
- H2O + O-phosphonato-L-homoserine(2-) => phosphate + L-threonine in the cytoplasm. Threonine Synthase (EC 4.2.3.1), encoded by WP_002887863.1 or HMPREF1306_RS23710.
- L-threonine => Acetaldehyde + Glycine in the cytoplasm. Threonine aldolase, encoded by HMPREF1306_RS18995 or WP_004176702.1.
- Glycine + H+ + Lipoylprotein => S-Aminomethyldihydrolipoylprotein + CO2 in the cytoplasm. glycine-cleavage complex (EC 1.4.4.2), encoded by HMPREF1306_RS06990 or WP_004180373.1.
- S-Aminomethyldihydrolipoylprotein + 5,6,7,8-Tetrahydrofolate => Dihydrolipolprotein + 5,10-Methylenetetrahydrofolate + Ammonium in the cytoplasm. glycine cleavage complex (EC 2.1.2.10), encoded by (HMPREF1306_RS06980 and HMPREF1306_RS06985) or HMPREF1306_RS09440 or WP_004145656.1.
- Dihydrolipolprotein + NAD+ => H+ + Lipoylprotein + NADH in the cytoplasm. glycine-cleavage complex (EC 1.8.1.4), encoded by (HMPREF1306_RS06990 and HMPREF1306_RS06985) or (HMPREF1306_RS06985 and unknown genes or WP_004181236.1.
- Acetyl-CoA + Glycine => L-2-amino-3-oxobutanoic acid + CoA in the cytoplasm. glycine C-acetyltransferase irreversible, encoded by HMPREF1306_RS04010.
- NAD+ + L-threonine => L-2-amino-3-oxobutanoic acid + H+ + NADH in the cytoplasm. L-threonine dehydrogenase (EC 1.1.1.103), encoded by HMPREF1306_RS04015 or WP_002922461.1 or WP_002922461.1 or HMPREF1306_RS04015.
- L-threonine => 2-Oxobutanoate + Ammonium in the cytoplasm. L-Threonine Deaminase (EC 4.3.1.19), encoded by HMPREF1306_RS12130 or HMPREF1306_RS02560.
- H2O + H+ + O-Carbamoyl-L-serine <=> CO2 + 2 Ammonium + Pyruvate in the cytoplasm. O-carbamoyl-L-serine ammonia-lyase (decarboxylating; pyruvate-forming), encoded by WP_002915259.1 or WP_004151445.1.
- Pyruvate + L-serine <=> L-alanine + 3-hydroxypyruvate in the cytoplasm. serine-pyruvate aminotransferase (EC 2.6.1.51), encoded by HMPREF1306_RS14810 and HMPREF1306_RS14810.
- H+ + 3-hydroxypyruvate + NADH <=> D-glycerate + NAD+ in the cytoplasm. glycerate dehydrogenase (EC 1.1.1.29), encoded by WP_004179454.1 or WP_004179454.1.
- H+ + 3-hydroxypyruvate + NADPH <=> D-glycerate + NADP+ in the cytoplasm. Glycerate dehydrogenase (NADP) (EC 1.1.1.79, 1.1.1.81), encoded by WP_004179454.1 or WP_004179454.1.
- 3-Phospho-D-glycerate + NAD+ <=> 3-phosphonatooxypyruvate(3-) + H+ + NADH in the cytoplasm. 3-Phospho-D-glycerateNAD+ 2-oxidoreductase (EC 1.1.1.95), encoded by HMPREF1306_RS08795 or HMPREF1306_RS06945 or HMPREF1306_RS15520 or WP_004181253.1 or HMPREF1306_RS22475 or HMPREF1306_RS20335.
- 3-phosphonatooxypyruvate(3-) + L-glutamate => 2-Oxoglutarate + O-Phospho-L-serine in the cytoplasm. Phosphoserine Transaminase (EC 2.6.1.52), encoded by HMPREF1306_RS18840.
- H2O + O-Phospho-L-serine => phosphate + L-serine in the cytoplasm. Phosphoserine Phosphatase (L-Serine) (EC 3.1.3.3), encoded by HMPREF1306_RS22370 or WP_004177487.1 or HMPREF1306_RS23795.
- Hydrogen sulfide + L-serine => L-cysteine + H2O in the cytoplasm. L-Serine hydro-lyase (adding homocysteine), encoded by WP_004195693.1 or HMPREF1306_RS06700.
- L-serine + 5,6,7,8-Tetrahydrofolate => Glycine + H2O + 5,10-Methylenetetrahydrofolate in the cytoplasm. glycine hydroxymethyltransferase, encoded by WP_002914027.1 or HMPREF1306_RS09200 or HMPREF1306_RS04590.
- D-serine => Ammonium + Pyruvate in the cytoplasm. d_Serine deaminase (EC 4.3.1.18), encoded by WP_004181588.1 or HMPREF1306_RS03410.

Genes: HMPREF1306_RS16340, WP_002920570.1, WP_002913227.1, HMPREF1306_RS14755, WP_004179961.1, HMPREF1306_RS04815, HMPREF1306_RS23720, HMPREF1306_RS25875, HMPREF1306_RS02745, WP_004181638.1, HMPREF1306_RS02675, HMPREF1306_RS20595, HMPREF1306_RS20600, WP_004150827.1, HMPREF1306_RS14360, WP_004179774.1, WP_004179846.1, WP_004178400.1, HMPREF1306_RS04470, HMPREF1306_RS03690, HMPREF1306_RS15120, WP_004188256.1, WP_004179634.1, HMPREF1306_RS0127105, HMPREF1306_RS24555, WP_004151164.1, HMPREF1306_RS15510, HMPREF1306_RS12550, HMPREF1306_RS09400, HMPREF1306_RS08825, WP_004195693.1, HMPREF1306_RS06700, HMPREF1306_RS06990, WP_004180373.1, HMPREF1306_RS06980, HMPREF1306_RS06985, HMPREF1306_RS09440, WP_004145656.1, WP_004181236.1, WP_002914027.1, HMPREF1306_RS09200, HMPREF1306_RS04590, HMPREF1306_RS04010, WP_004179454.1, WP_002887853.1, HMPREF1306_RS23715, WP_002915259.1, WP_004151445.1, HMPREF1306_RS08795, HMPREF1306_RS06945, HMPREF1306_RS15520, WP_004181253.1, HMPREF1306_RS22475, HMPREF1306_RS20335, HMPREF1306_RS18840, HMPREF1306_RS22370, WP_004177487.1, HMPREF1306_RS23795, WP_004181588.1, HMPREF1306_RS03410, HMPREF1306_RS14810, HMPREF1306_RS18995, WP_004176702.1, HMPREF1306_RS04015, WP_002922461.1, HMPREF1306_RS12130, HMPREF1306_RS02560, WP_002887863.1, HMPREF1306_RS23710